One subsystem of SRR9275304.asm1 (Gibbons-Lab/2021_microbiome_course_data), a genome-scale metabolic model of an organism or community that the file does not name: 12 reactions and 14 genes.
The model file names no subsystems; reactions are grouped by the subsystem or pathway that their identifiers have in BiGG, VMH, KEGG or MetaCyc, so a group may be only a fragment of its pathway.

1. L-arginine transport via ABC system, EC 3.6.3.21
   L-Arginine [extracellular space] + ATP [cytosol] + H2O [cytosol] → ADP [cytosol] + L-Arginine [cytosol] + H+ [cytosol] + Phosphate [cytosol]
   Genes: k141_37_123 or k141_37_177 or k141_56_34 or (k141_37_123 and k141_56_33) or (k141_37_123 and k141_37_124 and k141_56_33)

2. L-asparagine transport via ABC system
   L-Asparagine [extracellular space] + ATP [cytosol] + H2O [cytosol] → ADP [cytosol] + L-Asparagine [cytosol] + H+ [cytosol] + Phosphate [cytosol]
   Genes: k141_37_123 or k141_37_177 or k141_56_34

3. Glycine transport via ABC system
   ATP [cytosol] + Glycine [extracellular space] + H2O [cytosol] → ADP [cytosol] + Glycine [cytosol] + H+ [cytosol] + Phosphate [cytosol]
   Genes: k141_37_123 or k141_37_177 or k141_56_34

4. L-lysine transport via ABC system, EC 3.6.3.21
   ATP [cytosol] + H2O [cytosol] + L-Lysine [extracellular space] → ADP [cytosol] + H+ [cytosol] + L-Lysine [cytosol] + Phosphate [cytosol]
   Genes: k141_37_123 or k141_37_177 or k141_37_180 or k141_56_34

5. NAabc
   ATP [cytosol] + H2O [cytosol] + Sodium [extracellular space] → ADP [cytosol] + H+ [cytosol] + Sodium [cytosol] + Phosphate [cytosol]
   Genes: k141_53_154 or k141_61_108

6. NO3abc
   ATP [cytosol] + H2O [cytosol] + Nitrate [extracellular space] → ADP [cytosol] + H+ [cytosol] + Nitrate [cytosol] + Phosphate [cytosol]
   Genes: k141_37_205

7. PHEabc
   ATP [cytosol] + H2O [cytosol] + L-Phenylalanine [extracellular space] → ADP [cytosol] + H+ [cytosol] + L-Phenylalanine [cytosol] + Phosphate [cytosol]
   Genes: k141_37_123 or k141_37_177 or k141_56_34

8. Raffinose transport via ABC system (import)
   ATP [cytosol] + H2O [cytosol] + Raffinose [extracellular space] → ADP [cytosol] + H+ [cytosol] + Phosphate [cytosol] + Raffinose [cytosol]
   Genes: k141_53_117

9. L-serine transport via ABC system
   ATP [cytosol] + H2O [cytosol] + L-Serine [extracellular space] → ADP [cytosol] + H+ [cytosol] + Phosphate [cytosol] + L-Serine [cytosol]
   Genes: k141_37_123 or k141_37_177 or k141_56_34

10. L-threonine transport via ABC system
   ATP [cytosol] + H2O [cytosol] + L-Threonine [extracellular space] → ADP [cytosol] + H+ [cytosol] + Phosphate [cytosol] + L-Threonine [cytosol]
   Genes: k141_37_123 or k141_37_177 or k141_56_34 or (k141_53_199 and k141_53_200 and k141_53_201 and k141_53_202)

11. TRPabc
   ATP [cytosol] + H2O [cytosol] + L-Tryptophan [extracellular space] → ADP [cytosol] + H+ [cytosol] + Phosphate [cytosol] + L-Tryptophan [cytosol]
   Genes: k141_37_123 or k141_37_177 or k141_56_34

12. TYRabc
   ATP [cytosol] + H2O [cytosol] + L-Tyrosine [extracellular space] → ADP [cytosol] + H+ [cytosol] + Phosphate [cytosol] + L-Tyrosine [cytosol]
   Genes: k141_37_123 or k141_37_177 or k141_56_34

Genes: k141_37_123, k141_37_177, k141_56_34, k141_56_33, k141_37_124, k141_37_180, k141_53_154, k141_61_108, k141_37_205, k141_53_117, k141_53_199, k141_53_200, k141_53_201, k141_53_202

Subsystem: ATP-driven transport